Path2Models BMID000000142687: Polyketide sugar unit biosynthesis
Organism: Streptococcus equi subsp. zooepidemicus (strain ATCC 35246 / C74-63)
4 reactions and 4 genes.
The model assigns no subsystems; reactions are grouped by the KEGG pathway of their KEGG reaction, so a group may be only a fragment of its pathway. Arrows are two-way because the pipeline did not curate directions.

reaction | equation | compartment | EC | gene rule | PMID
MNXR19172_i: dTDP-6-deoxy-L-talose:NADP+ 4-oxidoreductase | H(+) + dTDP-4-dehydro-6-deoxy-L-mannose(2-) + NADPH <=> NADP(+) + dTDP-6-deoxy-beta-L-mannose | intracellular | 1.1.1.133, 1.1.1.134 | SeseC_01120 | -
MNXR20325_i: dTDP-4-dehydro-6-deoxy-D-glucose 3,5-epimerase | dTDP-4-dehydro-6-deoxy-L-mannose(2-) <=> dTDP-4-dehydro-6-deoxy-alpha-D-glucose | intracellular | 5.1.3.13 | SeseC_01597 | -
MNXR5009_i: dTDPglucose 4,6-hydro-lyase | H2O + dTDP-4-dehydro-6-deoxy-alpha-D-glucose <=> dTDP-alpha-D-glucose | intracellular | 4.2.1.46 | SeseC_01596 | -
MNXR31449_i: dTTP:alpha-D-glucose-1-phosphate thymidylyltransferase | H(+) + diphosphate(3-) + dTDP-alpha-D-glucose <=> H(+) + dTTP(3-) + alpha-D-glucose 1-phosphate(2-) | intracellular | 2.7.7.24, 2.7.7.33 | SeseC_01598 | -